Reactions with no subsystem in Shewanella baltica (strain OS155 / ATCC BAA-1091) (part 4 of 6)
Subsystem of Path2Models BMID000000141634, a genome-scale metabolic model of Shewanella baltica (strain OS155 / ATCC BAA-1091). It holds 845 reactions and 582 genes.

418. MNXR20704_i, EC 1.2.1.3
   H2O + octanal + NAD(+) <=> 2 H(+) + NADH(2-) + octanoate  (intracellular)
   Genes: MetaCyc_GCTA_3439_MONOMER or MetaCyc_GCTA_3464_MONOMER or MetaCyc_GCTA_255_MONOMER or MetaCyc_GCTA_1117_MONOMER

419. MNXR23378_i, EC 1.8.1.4
   H(+) + NADH(2-) + a [glycine-cleavage complex H protein] N6-lipoyl-L-lysine <=> a [glycine-cleavage complex H protein] N6-dihydrolipoyl-L-lysine + NAD(+)  (intracellular)

420. MNXR20390_i, EC 2.1.2.10
   a [glycine-cleavage complex H protein] N6-aminomethyldihydrolipoyl-L-lysine + (6S)-5,6,7,8-tetrahydrofolate <=> a [glycine-cleavage complex H protein] N6-dihydrolipoyl-L-lysine + NH4(+) + (6R)-5,10-methylenetetrahydrofolate  (intracellular)
   Genes: MetaCyc_GCTA_3610_MONOMER or MetaCyc_GCTA_635_MONOMER

421. R09093 (MNXR18591_i)
   (6R)-5,10-methylenetetrahydrofolate + H2O <=> formaldehyde + (6S)-5,6,7,8-tetrahydrofolate  (intracellular)

422. methanol:hydrogen-peroxide oxidoreductase (MNXR4427_i), EC 1.11.1.21, 1.11.1.6, 1.11.1.7
   2 H2O + formaldehyde <=> methanol + hydrogen peroxide  (intracellular)
   Genes: Sbal_0894 or Sbal_1577 or Sbal_0875

423. MNXR24752_i, EC 3.1.1.1
   H(+) + methanol + salicylate <=> methyl salicylate + H2O  (intracellular)
   Genes: MetaCyc_GCTA_2650_MONOMER or MetaCyc_GCTA_2653_MONOMER or MetaCyc_GCTA_2470_MONOMER

424. MNXR62209_i, EC 3.1.1.1
   H2O + methyl (-)-jasmonate <=> H(+) + methanol + jasmonate  (intracellular)
   Genes: MetaCyc_GCTA_2650_MONOMER or MetaCyc_GCTA_2653_MONOMER or MetaCyc_GCTA_2470_MONOMER

425. MNXR21002_i, EC 3.1.1.1
   H(+) + methanol + indole-3-acetate <=> methyl indole-3-acetate + H2O  (intracellular)
   Genes: MetaCyc_GCTA_2650_MONOMER or MetaCyc_GCTA_2653_MONOMER or MetaCyc_GCTA_2470_MONOMER

426. MNXR20546_i, EC 2.1.1.258
   5-methyltetrahydrofolate(2-) + a [Co(I) corrinoid Fe-S protein] <=> (6S)-5,6,7,8-tetrahydrofolate + a [methyl-Co(III) corrinoid Fe-S protein]  (intracellular)

427. MNXR61853_i, EC 2.3.1.169
   CoA + a [methyl-Co(III) corrinoid Fe-S protein] + carbon monoxide <=> acetyl-CoA(4-) + a [Co(I) corrinoid Fe-S protein]  (intracellular)
   Genes: MetaCyc_GCTA_1790_MONOMER

428. MNXR62627_i, EC 2.3.1.16
   CoA + 3-oxohexanoyl-CoA <=> acetyl-CoA(4-) + butanoyl-CoA  (intracellular)
   Genes: MetaCyc_GCTA_20_MONOMER or MetaCyc_GCTA_2832_MONOMER

429. MNXR22325_i, EC 2.3.1.16
   CoA + 3,22-dioxochol-4-en-24-oyl-CoA <=> acetyl-CoA(4-) + 3-oxo-23,24-bisnorchol-4-en-22-oyl-CoA  (intracellular)
   Genes: MetaCyc_GCTA_20_MONOMER or MetaCyc_GCTA_2832_MONOMER

430. MNXR63000_i
   H(+) + CoA + H2O + N-acetylglutaminylglutamine <=> acetyl-CoA(4-) + 2 L-glutamine zwitterion  (intracellular)

431. MNXR61995_i, EC 2.3.1.16
   CoA + 3-oxo-fatty acyl-CoA(4-) <=> acetyl-CoA(4-) + a 2,3,4-saturated fatty acyl CoA  (intracellular)
   Genes: MetaCyc_GCTA_20_MONOMER or MetaCyc_GCTA_2832_MONOMER

432. MNXR61857_i, EC 1.3.8.-
   an oxidized electron-transfer flavoprotein + a 2,3,4-saturated fatty acyl CoA <=> a reduced electron-transfer flavoprotein + a trans-2-enoyl-CoA  (intracellular)
   Genes: MetaCyc_GCTA_4570_MONOMER or MetaCyc_GCTA_2289_MONOMER or MetaCyc_GCTA_2358_MONOMER

433. MNXR20180_i, EC 1.3.8.1
   crotonoyl-CoA(4-) + a reduced electron-transfer flavoprotein <=> an oxidized electron-transfer flavoprotein + butanoyl-CoA  (intracellular)

434. MNXR63112_i, EC 1.3.8.7
   an oxidized electron-transfer flavoprotein + decanoyl-CoA <=> a reduced electron-transfer flavoprotein + trans-dec-2-enoyl-CoA  (intracellular)
   Genes: MetaCyc_GCTA_4570_MONOMER or MetaCyc_GCTA_2289_MONOMER or MetaCyc_GCTA_2358_MONOMER

435. MNXR36760_i, EC 1.3.8.5
   an oxidized electron-transfer flavoprotein + 2-methylbutanoyl-CoA <=> a reduced electron-transfer flavoprotein + 2-methylbut-2-enoyl-CoA  (intracellular)

436. MNXR62459_i, EC 1.3.8.7
   an oxidized electron-transfer flavoprotein + a medium-chain 2,3,4-saturated fatty acyl CoA <=> a reduced electron-transfer flavoprotein + a medium-chain trans-2,3-dehydroacyl-CoA  (intracellular)
   Genes: MetaCyc_GCTA_4570_MONOMER or MetaCyc_GCTA_2289_MONOMER or MetaCyc_GCTA_2358_MONOMER

437. MNXR64201_i, EC 4.2.1.17
   H2O + 2-methylbut-2-enoyl-CoA <=> 2-methyl-3-hydroxybutyryl-CoA  (intracellular)
   Genes: MetaCyc_GCTA_1525_MONOMER or MetaCyc_GCTA_2916_MONOMER or MetaCyc_GCTA_3694_MONOMER or MetaCyc_GCTA_547_MONOMER or MetaCyc_GCTA_1524_MONOMER

438. MNXR61443_i, EC 1.1.1.178
   H(+) + NADH(2-) + 2-methylacetoacetyl-CoA(4-) <=> 2-methyl-3-hydroxybutyryl-CoA + NAD(+)  (intracellular)
   Genes: MetaCyc_GCTA_1527_MONOMER

439. RXN66-479
   phytenal: C20H38O + NAD(+) + H2O <=> phytenate: C20H37O2 + NADH(2-) + 2 H(+)  (intracellular)
   Genes: MetaCyc_GCTA_255_MONOMER or MetaCyc_GCTA_1117_MONOMER

440. MNXR62414_i, EC 1.2.1.3
   2 H(+) + NADH(2-) + (2-trans-6-trans)-farnesoate <=> (2E,6E)-farnesal + H2O + NAD(+)  (intracellular)

441. MNXR24001_i, EC 1.2.1.3
   H2O + NAD(+) + 3-dimethylsulfoniopropionaldehyde <=> 2 H(+) + NADH(2-) + S,S-dimethyl-beta-propiothetin  (intracellular)
   Genes: MetaCyc_GCTA_255_MONOMER or MetaCyc_GCTA_1117_MONOMER

442. MNXR22555_i, EC 1.2.1.3
   H2O + D-glyceraldehyde 3-phosphate + NAD(+) <=> 2 H(+) + NADH(2-) + 3-phospho-D-glycerate  (intracellular)
   Genes: MetaCyc_GCTA_255_MONOMER or MetaCyc_GCTA_1117_MONOMER

443. 3-methyl-2-oxobutanoate:NAD+ oxidoreductase (CoA-mehtylpropanoylating) (MNXR3956_i), EC 1.2.1.25
   CoA + 3-methyl-2-oxobutanoate + NAD(+) <=> NADH(2-) + CO(2) + isobutyryl-CoA  (intracellular)

444. MNXR64084_i, EC 2.3.1.41
   a cis-delta15-C34:1-[acp] + a malonyl-[acp] <=> a cis-delta17-3-oxo-C36:1-[acp] + CO(2) + holo-[acyl-carrier protein]  (intracellular)
   Genes: MetaCyc_GCTA_334_MONOMER or MetaCyc_GCTA_337_MONOMER or MetaCyc_GCTA_1575_MONOMER or MetaCyc_GCTA_1746_MONOMER or MetaCyc_GCTA_2705_MONOMER

445. MNXR64086_i, EC 1.1.1.100
   H(+) + a cis-delta17-3-oxo-C36:1-[acp] + NADPH <=> a cis-delta17-3-hydroxyC36:1-[acp] + NADP(+)  (intracellular)
   Genes: MetaCyc_GCTA_335_MONOMER or MetaCyc_GCTA_1527_MONOMER

446. RXN-14050
   1-pyrroline-3-hydroxy-5-carboxylate + NADP(+) + 2 H2O <=> NADPH + H(+) + 4-hydroxy-L-glutamate: C5H8NO5  (intracellular)
   Genes: MetaCyc_GCTA_3565_MONOMER

447. MNXR62989_i, EC 1.1.1.100
   H(+) + NADPH + 3-oxo-docosapentaenoyl-CoA <=> NADP(+) + 3-hydroxy-docosapentaenoyl-CoA  (intracellular)
   Genes: MetaCyc_GCTA_335_MONOMER or MetaCyc_GCTA_1527_MONOMER

448. MNXR62733_i, EC 1.1.1.100
   H(+) + NADPH + 3-oxo-eicosatrienoyl-CoA <=> NADP(+) + 3-hydroxy-eicosatrienoyl-CoA  (intracellular)
   Genes: MetaCyc_GCTA_335_MONOMER or MetaCyc_GCTA_1527_MONOMER

449. RXN-14023
   glycolaldehyde + H(+) + NADPH <=> ethylene glycol + NADP(+)  (intracellular)
   Genes: MetaCyc_GCTA_3439_MONOMER or MetaCyc_GCTA_3464_MONOMER

450. MNXR20969_i, EC 1.1.1.100
   H(+) + a 3-oxo-cis-Δ9-hexadecenoyl-[acp] + NADPH <=> a 3R-hydroxy cis Δ9-hexadecenoyl-[acp] + NADP(+)  (intracellular)
   Genes: MetaCyc_GCTA_335_MONOMER or MetaCyc_GCTA_1527_MONOMER

451. MNXR20970_i, EC 4.2.1.59
   a 3R-hydroxy cis Δ9-hexadecenoyl-[acp] <=> a trans-Δ3-cis-Δ9-hexadecenoyl-[acp] + H2O  (intracellular)

452. MNXR62516_i, EC 1.2.1.-
   H(+) + H(+) + apo-4'-lycopenoate + NADPH <=> apo-4'-lycopenal + H2O + NADP(+)  (intracellular)
   Genes: MetaCyc_GCTA_3439_MONOMER or MetaCyc_GCTA_3464_MONOMER

453. MNXR64056_i, EC 1.1.1.100
   H(+) + a cis,cis-delta7,25-3-oxo-C44:2-[acp] + NADPH <=> a cis,cis-delta7,25-3-hydroxyC44:2-[acp] + NADP(+)  (intracellular)
   Genes: MetaCyc_GCTA_335_MONOMER or MetaCyc_GCTA_1527_MONOMER

454. MNXR64080_i, EC 1.1.1.100
   H(+) + a cis-delta5-3-oxo-C24:1-[acp] + NADPH <=> a cis-delta5-3-hydroxyC24:1-[acp] + NADP(+)  (intracellular)
   Genes: MetaCyc_GCTA_335_MONOMER or MetaCyc_GCTA_1527_MONOMER

455. MNXR64017_i, EC 1.1.1.100
   H(+) + a cis,cis-delta15,33-3-oxo-C52:2-[acp] + NADPH <=> a cis,cis-delta15,33-3-hydroxy C52:2-[acp] + NADP(+)  (intracellular)
   Genes: MetaCyc_GCTA_335_MONOMER or MetaCyc_GCTA_1527_MONOMER

456. MNXR64024_i, EC 1.1.1.100
   H(+) + a cis,cis-delta5,23-3-oxo-C42:2-[acp] + NADPH <=> a cis,cis-delta5,23-3-hydroxyC42:2-[acp] + NADP(+)  (intracellular)
   Genes: MetaCyc_GCTA_335_MONOMER or MetaCyc_GCTA_1527_MONOMER

457. MNXR21510_i, EC 1.1.1.100
   H(+) + a 3-oxo-pimelyl-[acp] methyl ester + NADPH <=> a 3R-hydroxypimelyl-[acp] methyl ester + NADP(+)  (intracellular)

458. MNXR21511_i, EC 4.2.1.59
   a 3R-hydroxypimelyl-[acp] methyl ester <=> an enoylpimelyl-[acp] methyl ester + H2O  (intracellular)

459. MNXR5632_i, EC 1.1.1.-, 1.1.1.42
   H(+) + oxalatosuccinate(3-) + NADPH <=> D-threo-isocitrate(3-) + NADP(+)  (intracellular)
   Genes: MetaCyc_GCTA_2584_MONOMER or MetaCyc_GCTA_2527_MONOMER

460. MNXR444_i, EC 4.2.1.3
   H2O + cis-aconitate(3-) <=> D-threo-isocitrate(3-)  (intracellular)
   Genes: MetaCyc_GCTA_346_MONOMER or MetaCyc_GCTA_4020_MONOMER or MetaCyc_GCTA_4168_MONOMER

461. RXN-14047
   citrate <=> D-threo-isocitrate(3-)  (intracellular)
   Genes: MetaCyc_GCTA_346_MONOMER or MetaCyc_GCTA_4020_MONOMER or MetaCyc_GCTA_4168_MONOMER

462. MNXR3074_i, EC 4.1.3.1
   D-threo-isocitrate(3-) <=> succinate(2-) + glyoxylate  (intracellular)
   Genes: MetaCyc_GCTA_1343_MONOMER or MetaCyc_GCTA_4170_MONOMER

463. MNXR62931_i, EC 1.4.3.19
   H(+) + 2-iminoacetate + H2O <=> NH4(+) + glyoxylate  (intracellular)

464. MNXR37222_i, EC 2.5.1.61
   4 H(+) + H2O + 4 porphobilinogen(1-) <=> 4 H(+) + 4 NH4(+) + hydroxymethylbilane  (intracellular)
   Genes: MetaCyc_GCTA_4115_MONOMER

465. MNXR32575_i, EC 4.2.1.75
   H2O + uroporphyrinogen III(8-) <=> hydroxymethylbilane  (intracellular)
   Genes: MetaCyc_GCTA_4116_MONOMER

466. MNXR24220_i, EC 1.7.2.2
   7 H(+) + nitrite + 6 a reduced cytochrome c552 <=> 6 an oxidized cytochrome c552 + NH4(+) + 2 H2O  (intracellular)
   Genes: MetaCyc_GCTA_812_MONOMER

467. MNXR61471_i, EC 1.7.2.2
   7 H(+) + nitrite + 6 a reduced c-type cytochrome <=> NH4(+) + 2 H2O + 6 ferricytochrome c  (intracellular)
   Genes: MetaCyc_GCTA_812_MONOMER

468. MNXR61976_i, EC 1.7.2.-
   H2O + 2 ferricytochrome c + hydroxylamine <=> 5 H(+) + nitrite + 2 a reduced c-type cytochrome  (intracellular)

469. MNXR63084_i
   a reduced c-type cytochrome + an oxidized cytochrome c554 <=> a reduced cytochrome c554 + ferricytochrome c  (intracellular)

470. MNXR61914_i, EC 1.9.3.1
   2 H2O + 4 ferricytochrome c <=> 4 a reduced c-type cytochrome + dioxygen  (intracellular)
   Genes: MetaCyc_GCTA_4524_MONOMER or MetaCyc_GCTA_4525_MONOMER or MetaCyc_GCTA_154_MONOMER or MetaCyc_GCTA_2243_MONOMER or MetaCyc_GCTA_2246_MONOMER or MetaCyc_GCTA_156_MONOMER

471. MNXR61449_i, EC 1.10.2.2
   2 a reduced c-type cytochrome + L-glutamine residue <=> an ubiquinol + 2 ferricytochrome c  (intracellular)
   Genes: MetaCyc_GCTA_580_MONOMER

472. MNXR64189_i, EC 1.3.5.1
   succinate(2-) + L-glutamine residue <=> an ubiquinol + fumarate(2-)  (intracellular)
   Genes: MetaCyc_GCTA_2570_MONOMER or MetaCyc_GCTA_2571_MONOMER

473. MNXR63948_i, EC 1.3.5.2, 1.3.99.11
   (S)-dihydroorotate + L-glutamine residue <=> an ubiquinol + orotate  (intracellular)
   Genes: MetaCyc_GCTA_2491_MONOMER

474. MNXR63900_i, EC 1.1.5.3
   L-glutamine residue + sn-glycerol 3-phosphate(2-) <=> an ubiquinol + glycerone phosphate  (intracellular)

475. MNXR21689_i
   fluoroacetaldehyde + glycerone phosphate <=> 5-fluoro-5-deoxy-d-ribulose-1-phosphate  (intracellular)

476. MNXR21688_i, EC 5.3.1.-
   5-fluoro-5-deoxy-D-ribose-1-phosphate <=> 5-fluoro-5-deoxy-d-ribulose-1-phosphate  (intracellular)

477. Phosphoenolpyruvate:glycerone phosphotransferase (MNXR1539_i), EC 2.7.1.121
   pyruvate + glycerone phosphate <=> glycerone + phosphoenolpyruvate  (intracellular)

478. MNXR61613_i, EC 2.7.3.9
   pyruvate + 3'-phospho-L-histidine <=> a [protein]-L-histidine + phosphoenolpyruvate  (intracellular)
   Genes: MetaCyc_GCTA_1210_MONOMER or MetaCyc_GCTA_2413_MONOMER

479. MNXR62005_i, EC 2.7.1.69
   3'-phospho-L-histidine + alpha-lactose <=> lactose 6-phosphate + a [protein]-L-histidine  (intracellular)
   Genes: MetaCyc_GCTA_2414_MONOMER

480. MNXR61950_i, EC 2.7.1.69
   H2O + a [protein]-L-histidine + D-fructofuranose 1-phosphate(2-) <=> keto-D-fructose + 3'-phospho-L-histidine  (intracellular)
   Genes: MetaCyc_GCTA_2414_MONOMER

481. MNXR37417_i, EC 2.7.1.4
   H(+) + ADP + beta-D-fructofuranose 6-phosphate(2-) <=> keto-D-fructose + ATP  (intracellular)
   Genes: MetaCyc_GCTA_1158_MONOMER or MetaCyc_GCTA_1501_MONOMER

482. MNXR61610_i, EC 2.7.1.69
   sucrose + 3'-phospho-L-histidine <=> a [protein]-L-histidine + sugar phosphate  (intracellular)
   Genes: MetaCyc_GCTA_2414_MONOMER

483. MNXR19579_i, EC 2.7.13.3
   H(+) + a protein N-phospho-L-histidine + ADP <=> ATP + a [protein]-L-histidine  (intracellular)
   Genes: MetaCyc_GCTA_3373_MONOMER or MetaCyc_GCTA_3245_MONOMER

484. MNXR61915_i, EC 1.11.1.5
   2 H2O + 2 ferricytochrome c <=> 2 a reduced c-type cytochrome + hydrogen peroxide  (intracellular)
   Genes: MetaCyc_GCTA_2585_MONOMER

485. MNXR36702_i, EC 1.14.11.2
   CO(2) + succinate(2-) + a [procollagen] trans 4-hyroxy-L-proline <=> 2-oxoglutarate + dioxygen + procollagen L-proline  (intracellular)
   Genes: MetaCyc_GCTA_1847_MONOMER or MetaCyc_GCTA_2555_MONOMER

486. dTDP-4-amino-4,6-dideoxy-D-galactose:2-oxoglutarate aminotransferase (MNXR33700_i), EC 2.6.1.-, 2.6.1.59
   dTDP-4-amino-4,6-dideoxy-D-galactose + 2-oxoglutarate <=> dTDP-4-dehydro-6-deoxy-alpha-D-glucose + L-glutamate  (intracellular)
   Genes: MetaCyc_GCTA_3052_MONOMER

487. MNXR37110_i, EC 6.3.2.17
   ATP + an N10-formyl-tetrahydrofolate + L-glutamate <=> ADP + an N10-formyl-tetrahydrofolate + phosphate  (intracellular)
   Genes: MetaCyc_GCTA_2812_MONOMER

488. MNXR22733_i, EC 3.5.4.9
   5,10-methenyl-tetrahydropteroyl-[γ-Glu](n) + H2O <=> an N10-formyl-tetrahydrofolate  (intracellular)
   Genes: MetaCyc_GCTA_1627_MONOMER

489. MNXR22734_i, EC 6.3.4.3
   ADP + an N10-formyl-tetrahydrofolate + phosphate <=> a tetrahydrofolate-glutamate + ATP + formate  (intracellular)
   Genes: MetaCyc_GCTA_534_MONOMER

490. GTP 7,8-8,9-dihydrolase (MNXR2834_i), EC 3.5.4.16
   H2O + GTP <=> H(+) + formate + 7,8-dihydroneopterin 3'-triphosphate(4-)  (intracellular)
   Genes: MetaCyc_GCTA_379_MONOMER

491. Formyl-L-methionyl peptide amidohydrolase (MNXR7342_i), EC 3.5.1.88
   H2O + formyl-L-methionyl peptide <=> H(+) + formate + methionyl peptide  (intracellular)
   Genes: MetaCyc_GCTA_32_MONOMER or MetaCyc_GCTA_904_MONOMER or MetaCyc_GCTA_2354_MONOMER

492. glycinamide ribonucleotide transformylase (MNXR2552_i), EC 2.1.2.-
   H(+) + N(2)-formyl-N(1)-(5-phospho-D-ribosyl)glycinamide(2-) + ADP + phosphate <=> ATP + formate + N(1)-(5-phospho-D-ribosyl)glycinamide(1-)  (intracellular)
   Genes: MetaCyc_GCTA_1763_MONOMER

493. MNXR63351_i
   2 H(+) + H2O + dioxygen + 4-Imidazolone-5-propanoate <=> NH4(+) + formate + 4-oxoglutaramate  (intracellular)

494. MNXR22864_i
   H2O + formyl-isoglutamine <=> formate + L-isoglutamine  (intracellular)

495. MNXR24226_i
   H(+) + NH4(+) <=> NH4(+)  (intracellular)

496. RXN-14033
   alpha-aminobutyric acid + H2O <=> 2-oxobutanoate + NH4(+) + 2 H(+)  (intracellular)
   Genes: MetaCyc_GCTA_319_MONOMER or MetaCyc_GCTA_1650_MONOMER

497. MNXR37108_i, EC 6.3.2.17
   a tetrahydrofolate-glutamate + ATP + L-glutamate <=> a tetrahydrofolate-glutamate + ADP + phosphate  (intracellular)
   Genes: MetaCyc_GCTA_2812_MONOMER

498. MNXR37935_i, EC 6.3.2.17
   a 5,10-methylene-tetrahydrofolate + ATP + L-glutamate <=> a 5,10-methylene-tetrahydrofolate + ADP + phosphate  (intracellular)
   Genes: MetaCyc_GCTA_2812_MONOMER

499. MNXR61606_i, EC 2.6.1.57
   2-oxoglutarate + aromatic amino acid <=> L-glutamate + an aromatic oxo-acid  (intracellular)
   Genes: MetaCyc_GCTA_2106_MONOMER or MetaCyc_GCTA_2257_MONOMER or MetaCyc_GCTA_4538_MONOMER

500. MNXR63001_i
   L-glutamate + N-acetylglutaminylglutamine amide <=> L-glutamine zwitterion + N-acetylglutaminylglutamine  (intracellular)
   Genes: MetaCyc_GCTA_2357_MONOMER

501. MNXR36807_i, EC 2.6.1.50
   1-ammonio-1-deoxy-scyllo-inositol + 2-oxoglutaramate <=> L-glutamine zwitterion + 2D-2,3,5/4,6-pentahydroxycyclohexanone  (intracellular)
   Genes: MetaCyc_GCTA_2425_MONOMER

502. MNXR3069_i, EC 1.1.1.42
   D-threo-isocitrate(3-) + NADP(+) <=> CO(2) + 2-oxoglutarate + NADPH  (intracellular)
   Genes: MetaCyc_GCTA_2584_MONOMER or MetaCyc_GCTA_2527_MONOMER

503. MNXR64009_i, EC 2.3.1.41
   a cis-delta17-C36:1-[acp] + a malonyl-[acp] <=> a cis-delta19-3-oxo-C38:1-[acp] + CO(2) + holo-[acyl-carrier protein]  (intracellular)
   Genes: MetaCyc_GCTA_334_MONOMER or MetaCyc_GCTA_337_MONOMER or MetaCyc_GCTA_1575_MONOMER or MetaCyc_GCTA_1746_MONOMER or MetaCyc_GCTA_2705_MONOMER

504. MNXR64012_i, EC 1.1.1.100
   H(+) + a cis-delta19-3-oxo-C38:1-[acp] + NADPH <=> a cis-delta19-3-hydroxyC38:1-[acp] + NADP(+)  (intracellular)

505. MNXR64040_i, EC 1.1.1.100
   H(+) + a cis,cis-delta7,19-3-oxo-C38:2-[acp] + NADPH <=> a cis,cis-delta7,19-3-hydroxyC38:2-[acp] + NADP(+)  (intracellular)
   Genes: MetaCyc_GCTA_335_MONOMER or MetaCyc_GCTA_1527_MONOMER

506. MNXR64074_i, EC 1.1.1.100
   H(+) + a cis,cis-delta21,39-3-oxo-C58:2-[acp] + NADPH <=> a cis,cis-delta21,39-3-hydroxyC58:2-[acp] + NADP(+)  (intracellular)
   Genes: MetaCyc_GCTA_335_MONOMER or MetaCyc_GCTA_1527_MONOMER

507. MNXR64085_i, EC 1.1.1.100
   H(+) + a cis,cis-delta11,29-3-oxo-C48:2-[acp] + NADPH <=> a cis,cis-delta11,29-3-hydroxy C48:2-[acp] + NADP(+)  (intracellular)
   Genes: MetaCyc_GCTA_335_MONOMER or MetaCyc_GCTA_1527_MONOMER

508. MNXR64091_i, EC 1.1.1.100
   H(+) + a cis,cis-delta19,31-3-oxo-C50:2-[acp] + NADPH <=> a cis,cis-delta19,31-3-hydroxyC50:2-[acp] + NADP(+)  (intracellular)
   Genes: MetaCyc_GCTA_335_MONOMER or MetaCyc_GCTA_1527_MONOMER

509. MNXR20965_i, EC 1.1.1.100
   H(+) + a 3-oxo-cis-Δ7-tetradecenoyl-[acp] + NADPH <=> a 3R-hydroxy cis Δ7-tetradecenoyl-[acp] + NADP(+)  (intracellular)
   Genes: MetaCyc_GCTA_335_MONOMER or MetaCyc_GCTA_1527_MONOMER

510. MNXR20966_i, EC 4.2.1.59
   a 3R-hydroxy cis Δ7-tetradecenoyl-[acp] <=> a trans-Δ3-cis-Δ7-tetradecenoyl-[acp] + H2O  (intracellular)

511. MNXR23892_i, EC 1.1.1.100
   H(+) + a 3-oxo-cis-vaccenoyl-[acp] + NADPH <=> a (R)-3-hydroxy-cis-vaccenoyl-[acp] + NADP(+)  (intracellular)

512. MNXR23893_i, EC 4.2.1.59
   a (R)-3-hydroxy-cis-vaccenoyl-[acp] <=> a cis-vaccen-2-enoyl-[acp] + H2O  (intracellular)

513. MNXR64031_i, EC 1.1.1.100
   H(+) + a cis,cis-delta13,25-3-oxo-C44:2-[acp] + NADPH <=> a cis,cis-delta13,25-3-hydroxyC44:2-[acp] + NADP(+)  (intracellular)
   Genes: MetaCyc_GCTA_335_MONOMER or MetaCyc_GCTA_1527_MONOMER

514. MNXR64021_i, EC 1.1.1.100
   H(+) + a cis-delta11-3-oxo-C30:1-[acp] + NADPH <=> a cis-delta11-3-hydroxyC30:1-[acp] + NADP(+)  (intracellular)

515. MNXR64079_i, EC 1.1.1.100
   H(+) + a cis,cis-delta17,29-3-oxo-C48:2-[acp] + NADPH <=> a cis,cis-delta17,29-3-hydroxyC48:2-[acp] + NADP(+)  (intracellular)
   Genes: MetaCyc_GCTA_335_MONOMER or MetaCyc_GCTA_1527_MONOMER

516. MNXR64020_i, EC 2.3.1.41
   a cis-delta11-3-oxo-C30:1-[acp] + CO(2) + holo-[acyl-carrier protein] <=> a cis-delta9-C28:1-[acp] + a malonyl-[acp]  (intracellular)
   Genes: MetaCyc_GCTA_334_MONOMER or MetaCyc_GCTA_337_MONOMER or MetaCyc_GCTA_1575_MONOMER or MetaCyc_GCTA_1746_MONOMER or MetaCyc_GCTA_2705_MONOMER

517. MNXR64045_i, EC 2.3.1.41
   a cis-delta5-C24:1-[acp] + a malonyl-[acp] <=> a cis-delta7-3-oxo-C26:1-[acp] + CO(2) + holo-[acyl-carrier protein]  (intracellular)
   Genes: MetaCyc_GCTA_334_MONOMER or MetaCyc_GCTA_337_MONOMER or MetaCyc_GCTA_1575_MONOMER or MetaCyc_GCTA_1746_MONOMER or MetaCyc_GCTA_2705_MONOMER

518. MNXR64034_i, EC 2.3.1.41
   a cis-delta11-C30:1-[acp] + a malonyl-[acp] <=> a cis-delta13-3-oxo-C32:1-[acp] + CO(2) + holo-[acyl-carrier protein]  (intracellular)
   Genes: MetaCyc_GCTA_334_MONOMER or MetaCyc_GCTA_337_MONOMER or MetaCyc_GCTA_1575_MONOMER or MetaCyc_GCTA_1746_MONOMER or MetaCyc_GCTA_2705_MONOMER

519. MNXR64047_i, EC 2.3.1.41
   a cis-delta13-C32:1-[acp] + a malonyl-[acp] <=> a cis-delta15-3-oxo-C34:1-[acp] + CO(2) + holo-[acyl-carrier protein]  (intracellular)
   Genes: MetaCyc_GCTA_334_MONOMER or MetaCyc_GCTA_337_MONOMER or MetaCyc_GCTA_1575_MONOMER or MetaCyc_GCTA_1746_MONOMER or MetaCyc_GCTA_2705_MONOMER

520. MNXR64038_i, EC 2.3.1.41
   a cis-docos-3-enoyl-[acp] + a malonyl-[acp] <=> a cis-delta5-3-oxo-C24:1-[acp] + CO(2) + holo-[acyl-carrier protein]  (intracellular)
   Genes: MetaCyc_GCTA_334_MONOMER or MetaCyc_GCTA_337_MONOMER or MetaCyc_GCTA_1575_MONOMER or MetaCyc_GCTA_1746_MONOMER or MetaCyc_GCTA_2705_MONOMER

521. MNXR47463_i, EC 2.3.1.41
   CO(2) + an acetoacetyl-[acp] + holo-[acyl-carrier protein] <=> acetyl-[acyl-carrier protein] + a malonyl-[acp]  (intracellular)
   Genes: MetaCyc_GCTA_1451_MONOMER or MetaCyc_GCTA_2817_MONOMER or MetaCyc_GCTA_2673_MONOMER

522. MNXR62017_i, EC 2.3.1.39
   H(+) + holo-[acyl-carrier protein] + malonyl-CoA <=> CoA + a malonyl-[acp]  (intracellular)
   Genes: MetaCyc_GCTA_1747_MONOMER or MetaCyc_GCTA_2673_MONOMER

523. MNXR62388_i, EC 2.3.1.180
   a 3-oxo-glutaryl-[acp] methyl ester + CoA + CO(2) <=> a malonyl-[acp] + malonyl-CoA methyl ester  (intracellular)

524. MNXR62389_i, EC 2.1.1.197
   S-adenosyl-L-homocysteine + malonyl-CoA methyl ester <=> S-adenosyl-L-methionine + malonyl-CoA  (intracellular)

525. MNXR63875_i, EC 6.4.1.2
   a biotinylated [BCCP dimer] + malonyl-CoA <=> a carboxylated-biotinylated [BCCP dimer] + acetyl-CoA(4-)  (intracellular)

526. MNXR63113_i, EC 2.3.1.16
   CoA + 3-oxodecanoyl-CoA <=> acetyl-CoA(4-) + octanoyl-CoA(4-)  (intracellular)

527. MNXR21332_i, EC 2.3.1.16
   CoA + 4-hydroxybenzoyl-acetyl-CoA <=> acetyl-CoA(4-) + 4-hydroxybenzoyl-CoA(4-)  (intracellular)
   Genes: MetaCyc_GCTA_20_MONOMER or MetaCyc_GCTA_2832_MONOMER

528. acetyl-CoA:acetoin O-acetyltransferase (MNXR9077_i), EC 2.3.1.190
   H(+) + NADH(2-) + acetyl-CoA(4-) + acetaldehyde <=> CoA + acetoin + NAD(+)  (intracellular)

529. 4-(phosphonooxy)threonine:NAD oxidoreductase (MNXR16307_i), EC 1.1.1.262
   NADH(2-) + 3-ammonio-2-oxopropyl phosphate(1-) + CO(2) <=> 4-(phosphonooxy)-L-threonine + NAD(+)  (intracellular)
   Genes: MetaCyc_GCTA_996_MONOMER

530. MNXR22552_i, EC 1.1.1.-
   NADH(2-) + CO(2) + D-ribulose 5-phosphate(2-) <=> 6-phosphonatooxy-D-gluconate + NAD(+)  (intracellular)

531. fluoroacetaldehyde:NAD+ oxidoreductase (MNXR8037_i), EC 1.2.1.69
   H2O + fluoroacetaldehyde + NAD(+) <=> 2 H(+) + NADH(2-) + fluoroacetate  (intracellular)

532. MNXR22348_i
   NADH(2-) + H2O <=> (6S)-6beta-hydroxy-1,4,5,6-tetrahydronicotinamide adenine dinucleotide  (intracellular)

533. MNXR64215_i, EC 1.1.1.-
   H2O + 2 NAD(+) + UDP-N-acetyl-alpha-D-mannosamine <=> 3 H(+) + 2 NADH(2-) + UDP-N-acetyl-beta-D-mannosaminouronate  (intracellular)

534. MNXR56888_i, EC 2.4.1.180
   H(+) + UDP + beta-D-ManNAcA-(1->4)-alpha-D-GlcNAc-1-diphospho-ditrans,octacis-undecaprenol <=> N-acetyl-D-glucosaminyldiphospho-ditrans,octacis-undecaprenol + UDP-N-acetyl-beta-D-mannosaminouronate  (intracellular)

535. UDP-N-acetyl-D-glucosamine:undecaprenyl-phosphate N-acetyl-D-glucosamine phosphotransferase (MNXR39721_i), EC 2.7.8.33
   UDP-N-acetyl-alpha-D-glucosamine(2-) + ditrans,octacis-undecaprenyl phosphate <=> N-acetyl-D-glucosaminyldiphospho-ditrans,octacis-undecaprenol + UMP(2-)  (intracellular)

536. MNXR37391_i, EC 2.7.8.13
   ditrans,octacis-undecaprenyl phosphate + UDP-N-acetylmuramoyl-L-alanyl-γ-D-glutamyl-L-lysyl-D-alanine <=> N-acetylmuramoyl-L-alanyl-γ-D-glutamyl-L-lysyl- D-alanyl-diphosphoundecaprenol + UMP(2-)  (intracellular)
   Genes: MetaCyc_GCTA_406_MONOMER

537. MNXR62354_i, EC 2.4.1.227
   H(+) + N-acetylmuramoyl-L-alanyl-D-glutamyl-L-lysyl-D-alanine-diphosphoundecaprenyl-N-acetylglucosamine + UDP <=> N-acetylmuramoyl-L-alanyl-γ-D-glutamyl-L-lysyl- D-alanyl-diphosphoundecaprenol + UDP-N-acetyl-alpha-D-glucosamine(2-)  (intracellular)
   Genes: MetaCyc_GCTA_409_MONOMER

538. MNXR62270_i, EC 2.4.1.227
   H(+) + N-acetylglucosamine--N-acetylmuramyl-(pentapeptide) pyrophosphoryl-decaprenol + UDP <=> N-acetylmuramoyl-pentapeptide-diphospho-decaprenol + UDP-N-acetyl-alpha-D-glucosamine(2-)  (intracellular)
   Genes: MetaCyc_GCTA_409_MONOMER

539. MNXR62269_i, EC 2.7.8.-
   UDP-N-acetylmuramoyl-L-alanyl-D-glutamyl-6-carboxy-L-lysyl-D-alanyl-D-alanine + trans,octacis-decaprenyl phosphate <=> N-acetylmuramoyl-pentapeptide-diphospho-decaprenol + UMP(2-)  (intracellular)
   Genes: MetaCyc_GCTA_406_MONOMER

540. MNXR36198_i, EC 2.7.8.13
   UDP-N-acetylmuramoyl-L-alanyl-gamma-D-glutamyl-L-lysyl-D-alanyl-D-alanine(3-) + ditrans,octacis-undecaprenyl phosphate <=> undecaprenyldiphosphonato-N-acetylmuramoyl-L-alanyl-D-gamma-glutamyl-L-lysyl-D-alanyl-D-alanine + UMP(2-)  (intracellular)
   Genes: MetaCyc_GCTA_406_MONOMER

541. RXN-14025
   UMP(2-) + H2O <=> uridine + phosphate  (intracellular)

542. MNXR22349_i
   NADH(2-) + H2O <=> (6R)-6beta-hydroxy-1,4,5,6-tetrahydronicotinamide adenine dinucleotide  (intracellular)

543. MNXR62693_i, EC 1.2.1.-
   4 H(+) + NADH(2-) + 3-oxocholest-4-en-26-oate <=> 3-oxocholest-4-en-26-al + H2O + NAD(+)  (intracellular)

544. MNXR62694_i, EC 1.1.1.-
   H(+) + NADH(2-) + dioxygen + 3-oxocholest-4-en-26-ol <=> 3-oxocholest-4-en-26-al + 2 H2O + NAD(+)  (intracellular)

545. MNXR62107_i, EC 1.8.1.-
   H2O + NAD(+) + a primary alcohol <=> H(+) + NADH(2-) + alkyl hydroperoxide  (intracellular)
   Genes: MetaCyc_GCTA_867_MONOMER or MetaCyc_GCTA_1767_MONOMER or MetaCyc_GCTA_2383_MONOMER

546. MNXR22320_i, EC 1.1.1.35
   H(+) + NADH(2-) + 3,24-dioxocholest-4-en-26-oyl-CoA <=> NAD(+) + 24-hydroxy-3-oxocholest-4-en-26-oyl-CoA  (intracellular)

547. MNXR22319_i, EC 4.2.1.-
   H2O + 3-oxocholest-4,24-dien-26-oyl-CoA <=> 24-hydroxy-3-oxocholest-4-en-26-oyl-CoA  (intracellular)

548. MNXR11285_i, EC 1.1.1.145
   H(+) + NADH(2-) + 17alpha-hydroxypregn-5-ene-3,20-dione <=> 17alpha-hydroxypregnenolone + NAD(+)  (intracellular)
   Genes: MetaCyc_GCTA_1578_MONOMER

549. MNXR19173_i, EC 1.1.1.145
   H(+) + NADH(2-) + a 3-oxo-δ5-steroid <=> a 3β-hydroxy-δ5-steroid + NAD(+)  (intracellular)
   Genes: MetaCyc_GCTA_1578_MONOMER

550. (S)-3-methyl-2-oxopentanoate:NAD+ 2-oxidoreductase (CoA-methylbutanoylating) (MNXR32040_i), EC 1.2.1.-, 1.2.1.25
   CoA + (S)-3-methyl-2-oxovalerate + NAD(+) <=> NADH(2-) + CO(2) + 2-methylbutanoyl-CoA  (intracellular)
   Genes: MetaCyc_GCTA_4547_MONOMER

551. pyruvate carboxy-lyase (acetaldehyde-forming) (MNXR4550_i), EC 4.1.1.1, 4.1.1.7, 4.1.1.72, 4.1.1.74, 4.1.1.82
   H(+) + pyruvate <=> CO(2) + acetaldehyde  (intracellular)
   Genes: MetaCyc_GCTA_3874_MONOMER

552. MNXR19333_i, EC 1.13.12.16
   nitroethane + dioxygen <=> nitrite + acetaldehyde + MNXM9214_i  (intracellular)
   Genes: MetaCyc_GCTA_459_MONOMER

553. MNXR9226_i, EC 3.7.1.12
   H2O + cobalt-precorrin-5A <=> H(+) + cobalt-precorrin-5B + acetaldehyde  (intracellular)

554. MNXR9218_i, EC 2.1.1.195
   2 H(+) + S-adenosyl-L-homocysteine + cobalt-precorrin-6A <=> S-adenosyl-L-methionine + cobalt-precorrin-5B  (intracellular)

555. MNXR9219_i, EC 2.1.1.196
   2 H(+) + S-adenosyl-L-methionine + cobalt-precorrin-7 <=> CO(2) + S-adenosyl-L-homocysteine + cobalt-precorrin-8x  (intracellular)

556. MNXR37818_i
   cobalt-precorrin-8x <=> cobyrinate  (intracellular)

557. MNXR37817_i, EC 2.1.1.133
   S-adenosyl-L-homocysteine + cobalt-precorrin-5A <=> S-adenosyl-L-methionine + cobalt-precorrin-4  (intracellular)
   Genes: MetaCyc_GCTA_3516_MONOMER

558. MNXR37816_i, EC 2.1.1.131
   H(+) + S-adenosyl-L-methionine + cobalt-precorrin-3 <=> S-adenosyl-L-homocysteine + cobalt-precorrin-4  (intracellular)

559. MNXR37815_i, EC 2.1.1.151
   H(+) + S-adenosyl-L-homocysteine + cobalt-precorrin-3 <=> S-adenosyl-L-methionine + cobalt-precorrin-2  (intracellular)

560. S-adenosyl-L-methionine:fluoride adenosyltransferase (MNXR8095_i), EC 2.5.1.63
   5'-deoxy-5'-fluoroadenosine + L-methionine zwitterion <=> S-adenosyl-L-methionine + fluoride  (intracellular)

561. MNXR62408_i, EC 2.1.1.185
   H(+) + 2-O-methylguanosine2251 in 23S rRNA + S-adenosyl-L-homocysteine <=> guanosine2251 in 23S rRNA + S-adenosyl-L-methionine  (intracellular)
   Genes: MetaCyc_GCTA_3758_MONOMER